Sphingolipid metabolism in Lactobacillus pasteurii DSM 23907 = CRBIP 24.76
Subsystem of Lactobacillus pasteurii DSM 23907 = CRBIP 24.76 (Tjmoutinho/Lactobacillus), a genome-scale metabolic model of Lactobacillus pasteurii DSM 23907 = CRBIP 24.76. It holds 3 reactions and 2 genes.
The model file names no subsystems; reactions are grouped by the subsystem or pathway that their identifiers have in BiGG, VMH, KEGG or MetaCyc, so a group may be only a fragment of its pathway.

- H2O + LacCer <=> Galactose + Glucocerebroside in the cytosol. beta-D-Galactosyl-1,4-beta-D-glucosylceramide galactohydrolase (EC 3.2.1.23), encoded by 1423790_._3_._peg_._1588.
- H2O + LacCer <=> beta D-Galactose + Glucocerebroside in the cytosol. beta-D-Galactosyl-1,4-beta-D-glucosylceramide galactohydrolase (EC 3.2.1.23), encoded by 1423790_._3_._peg_._1588.
- H2O + Sphingomyelin <=> H+ + Ceramide + Phosphocholine in the cytosol. Sphingomyelin cholinephosphohydrolase (EC 3.1.4.12), encoded by 1423790_._3_._peg_._334.